serotonin degradation in an organism or community that the file does not name
Subsystem of Bacillota_E_sp_3 (MetabioinfomicsLab/Sanguineti_2025_code), a genome-scale metabolic model of an organism or community that the file does not name. It holds 25 reactions and 1 gene.

1. 2,5-dioxopentanoate:NADP+ 5-oxidoreductase, EC 1.2.1.3, 1.1.1.70
   H2O + NADP + 2,5-Dioxopentanoate <=> 2 H+ + NADPH + 2-Oxoglutarate  (cytosol)
   Genes: mca_mca_bin_173119_contig_106599_1041_2027

2. Acetaldehyde:NAD+ oxidoreductase, EC 1.2.1.3, 1.1.1.70
   H2O + NAD + Acetaldehyde => 2 H+ + NADH + Acetate  (cytosol)
   Genes: mca_mca_bin_173119_contig_106599_1041_2027

3. 3-aminopropanal:NAD+ oxidoreductase, EC 1.2.1.3, 1.1.1.70
   2 H+ + NADH + beta-Alanine <=> H2O + NAD + 3-Aminopropanal  (cytosol)
   Genes: mca_mca_bin_173119_contig_106599_1041_2027

4. D-Glyceraldehyde:NAD+ oxidoreductase, EC 1.2.1.3, 1.1.1.70
   H2O + NAD + D-Glyceraldehyde => 2 H+ + NADH + Glycerate  (cytosol)
   Genes: mca_mca_bin_173119_contig_106599_1041_2027

5. 4-Aminobutyraldehyde:NAD+ oxidoreductase, EC 1.2.1.3, 1.1.1.70
   H2O + NADP + 4-Aminobutanal => 2 H+ + NADPH + GABA  (cytosol)
   Genes: mca_mca_bin_173119_contig_106599_1041_2027

6. 4-aminobutanal:NAD+ 1-oxidoreductase, EC 1.2.1.3, 1.1.1.70
   H2O + NAD + 4-Aminobutanal => 2 H+ + NADH + GABA  (cytosol)
   Genes: mca_mca_bin_173119_contig_106599_1041_2027

7. Indole-3-acetaldehyde:NAD+ oxidoreductase, EC 1.2.1.3, 1.1.1.70
   H2O + NAD + Indoleacetaldehyde <=> 2 H+ + NADH + Indoleacetate  (cytosol)
   Genes: mca_mca_bin_173119_contig_106599_1041_2027

8. 2-Propyn-1-al:NAD+ oxidoreductase, EC 1.2.1.3, 1.1.1.70
   H2O + NAD + 2-Propyn-1-al <=> 2 H+ + NADH + Propynoate  (cytosol)
   Genes: mca_mca_bin_173119_contig_106599_1041_2027

9. D-Glucuronolactone:NAD+ oxidoreductase, EC 1.2.1.3, 1.1.1.70
   2 H2O + NAD + Glucurone => 3 H+ + NADH + D-Glucarate  (cytosol)
   Genes: mca_mca_bin_173119_contig_106599_1041_2027

10. 4-Trimethylammoniobutanal:NAD+ 1-oxidoreductase, EC 1.2.1.3, 1.1.1.70
   H2O + NAD + 4-Trimethylammoniobutanal <=> 2 H+ + NADH + gamma-butyrobetaine  (cytosol)
   Genes: mca_mca_bin_173119_contig_106599_1041_2027

11. 3,4-Dihydroxyphenylacetaldehyde:NAD+ oxidoreductase, EC 1.2.1.3, 1.1.1.70
   H2O + NAD + Protocatechuatealdehyde <=> 2 H+ + NADH + Homoprotocatechuate  (cytosol)
   Genes: mca_mca_bin_173119_contig_106599_1041_2027

12. (S)-Methylmalonate semialdehyde:NAD+ oxidoreductase, EC 1.2.1.3, 1.1.1.70
   H2O + NAD + 3-Oxo-2-methylpropanoate <=> 2 H+ + NADH + Methylmalonate  (cytosol)
   Genes: mca_mca_bin_173119_contig_106599_1041_2027

13. Imidazole acetaldehyde:NAD+ oxidoreductase, EC 1.2.1.3, 1.1.1.70
   H2O + NAD + Imidazole acetaldehyde <=> 2 H+ + NADH + 4-Imidazoleacetate  (cytosol)
   Genes: mca_mca_bin_173119_contig_106599_1041_2027

14. 3alpha,7alpha-Dihydroxy-5beta-cholestan-26-al:NAD+ oxidoreductase, EC 1.2.1.3, 1.1.1.70
   H2O + NAD + 3alpha,7alpha-Dihydroxy-5beta-cholestan-26-al <=> 2 H+ + NADH + 3alpha,7alpha-Dihydroxy-5beta-cholestanate  (cytosol)
   Genes: mca_mca_bin_173119_contig_106599_1041_2027

15. 3,4-Dihydroxymandelaldehyde:NAD+ oxidoreductase, EC 1.2.1.3, 1.1.1.70
   H2O + NAD + 3,4-Dihydroxymandelaldehyde <=> 2 H+ + NADH + Dihydroxymandelic acid  (cytosol)
   Genes: mca_mca_bin_173119_contig_106599_1041_2027

16. 3-Methoxy-4-hydroxyphenylglycolaldehyde:NAD+ oxidoreductase, EC 1.2.1.3, 1.1.1.70
   H2O + NAD + 3-Methoxy-4-hydroxyphenylglycolaldehyde <=> 2 H+ + NADH + Vanillylmandelic acid  (cytosol)
   Genes: mca_mca_bin_173119_contig_106599_1041_2027

17. 5-Hydroxyindoleacetaldehyde:NAD+ oxidoreductase, EC 1.2.1.3, 1.1.1.70
   H2O + NAD + 5-Hydroxyindoleacetaldehyde <=> 2 H+ + NADH + 5-Hydroxyindoleacetate  (cytosol)
   Genes: mca_mca_bin_173119_contig_106599_1041_2027

18. N4-Acetylaminobutanal:NAD+ oxidoreductase, EC 1.2.1.3, 1.1.1.70
   H2O + NAD + N4-Acetylaminobutanal <=> 2 H+ + NADH + 4-Acetamidobutanoate  (cytosol)
   Genes: mca_mca_bin_173119_contig_106599_1041_2027

19. Chloroacetaldehyde:NAD+ oxidoreductase, EC 1.2.1.3, 1.1.1.70
   H2O + NAD + 2-Chloroethanal <=> 2 H+ + NADH + Chloroacetic acid  (cytosol)
   Genes: mca_mca_bin_173119_contig_106599_1041_2027

20. Aldehyde:NAD+ oxidoreductase, EC 1.2.1.3, 1.1.1.70
   H2O + NAD + Perillaldehyde <=> 2 H+ + NADH + Perillic acid  (cytosol)
   Genes: mca_mca_bin_173119_contig_106599_1041_2027

21. 1-octanal dehydrogenase (NAD+), EC 1.2.1.3, 1.1.1.70
   H2O + NAD + octanal <=> 2 H+ + NADH + octanoate  (cytosol)
   Genes: mca_mca_bin_173119_contig_106599_1041_2027

22. fatty aldehyde dehydrogenase, EC 1.2.1.3, 1.1.1.70
   H2O + NAD + 1-Octanal <=> 2 H+ + NADH + octanoate  (cytosol)
   Genes: mca_mca_bin_173119_contig_106599_1041_2027

23. aldehyde dehydrogenase, putative / antiquitin, putative, EC 1.2.1.3, 1.1.1.70
   H2O + NADP + Acetaldehyde => 2 H+ + NADPH + Acetate  (cytosol)
   Genes: mca_mca_bin_173119_contig_106599_1041_2027

24. 3-Butyn-1-al:NAD+ oxidoreductase, EC 1.2.1.3, 1.1.1.70
   H2O + NAD + 3-Butyn-1-al <=> 2 H+ + NADH + 3-Butynoate  (cytosol)
   Genes: mca_mca_bin_173119_contig_106599_1041_2027

25. ALDEHYDE DEHYDROGENASE, EC 1.2.1.3, 1.1.1.70
   H2O + NAD + 2-Oxopropanal => 2 H+ + NADH + Pyruvate  (cytosol)
   Genes: mca_mca_bin_173119_contig_106599_1041_2027